Exchange and demand reactions in Anaerococcus obesiensis == vaginalis (metagenomic species pangenome msp_1336)
Subsystem of Gut microbiome atlas model msp_1336, a genome-scale metabolic model of Anaerococcus obesiensis == vaginalis (metagenomic species pangenome msp_1336). It holds 128 reactions.

Boundary reactions, boundary, both ways: Cl-; Cu2+; Mg; Ca2+; H2O; H2; Fe2+; fe3; L-Alanine; L-Arginine; L-Asparagine; L-Aspartate; L-Cysteine; L-Glutamate; L-Glutamine; L-Histidine; L-Isoleucine; L-Leucine; L-Lysine; L-Methionine; L-Phenylalanine; L-Threonine; L-Tryptophan; L-Tyrosine; L-Valine; Glycine; L-Proline; Mn2+; Co2+; Folate; H+; Zn2+; L-Serine.
Boundary reactions, boundary, enters the system: Sulfate; Nitrite; Phosphate; D-Glucose; Adenosine; AMP; Deoxyadenosine; Deoxycytidine; D-Ribose; Heme; HYXN; Inosine; Maltose; Niacin; Pyridoxal; Riboflavin; Sucrose; Thymidine; Thyminose; Uracil; Uridine; PAN; D-Fructose; D-Mannose; Starch.
Boundary reactions, boundary, leaves the system: NH3; Biomass; Butyrate; D-Lactate; Ethanol; Formate; L-Lactate; Propionate; CO2; Acetate; Succinate; H2S; Acetaldehyde; Choline; Acetoacetate; Formaldehyde; Fumarate; Isovaleric acid.
Boundary reactions, boundary, closed by default: O2; Amylotriose; BIOT; Cytidine; Cytosine; D-Alanine; Deoxyguanosine; Deoxyinosine; Deoxyuridine; D-Serine; GLUM; Glycerol; GSH; Guanine; Homocysteine; L-Inositol; Ornithine; PPi; XAN; 5'-Deoxyadenosine; BET; Carnosine; Citrate; Cys-Gly; Dulcose; Maltohexaose; N-Acetyl-D-glucosamine; PM; Putrescine; Salicin; Spermidine; Thiamin; TRHL; Ursin; Oxidized glutathione; Adenine; Nicotinamide; 4-Hydroxybenzoate; D-Glutamate; N-Acetyl-D-mannosamine; Siroheme; Selenate; Menaquinone 7; 2-Demethylmenaquinone 8; Menaquinone 8; Ubiquinone-8; Neu5Ac; Nicotinamide ribonucleotide; 1,2-Diacyl-sn-glycerol dioctadecanoyl; Amylose; H2O2; Sulfite.